Purine metabolism in an organism or community that the file does not name
Subsystem of Croceibacter_0 (cgj-tang/MAMBO_MCMC_run), a genome-scale metabolic model of an organism or community that the file does not name. It holds 47 reactions and 29 genes.
The model file names no subsystems; reactions are grouped by the subsystem or pathway that their identifiers have in BiGG, VMH, KEGG or MetaCyc, so a group may be only a fragment of its pathway.

reaction | equation | compartment | EC | gene rule | PMID
ATP:sulfate adenylyltransferase | ATP + Sulfate + H+ ⇌ PPi + APS | cytosol_0 | 2.7.7.4 | (kb|g.381.peg.756) or (kb|g.381.peg.752) | -
ATP:GTP 3'-pyrophosphotransferase | ATP + GTP ⇌ AMP + Guanosine 5'-triphosphate,3'-diphosphate | cytosol_0 | 2.7.6.5 | kb|g.381.peg.20 | -
Guanosine-3',5'-bis(diphosphate) 3'-pyrophosphohydrolase | H2O + Guanosine 3',5'-bis(diphosphate) → PPi + GDP | cytosol_0 | 3.1.7.2 | kb|g.381.peg.20 | -
Ribonucleotide reductase: ADP | ADP + trdrd → H2O + dADP + trdox | cytosol_0 | 1.17.4.1 | (kb|g.381.peg.2377) or (kb|g.381.peg.2668) | -
ATP:nucleoside-diphosphate phosphatransferase | ATP + dADP ⇌ ADP + dATP | cytosol_0 | 2.7.4.6 | kb|g.381.peg.1909 | -
ATP:AMP phosphotransferase | ATP + dAMP ⇌ ADP + dADP | cytosol_0 | 2.7.4.11, 2.7.4.3 | kb|g.381.peg.565 | -
ATP:(d)GMP phosphotransferase | ATP + GMP ⇌ ADP + GDP | cytosol_0 | 2.7.4.8 | kb|g.381.peg.2416 | -
2',3'-Cyclic AMP 3'-nucleotidohydrolase | H2O + 2',3'-Cyclic AMP → 3'-AMP | cytosol_0 | 3.1.4.16 | kb|g.381.peg.513 | -
1-(5-Phosphoribosyl)-5-amino-4-carboxyimidazole:L-aspartate ligase | ATP + L-Aspartate + 5'-Phosphoribosyl-4-carboxy-5-aminoimidazole → ADP + Phosphate + 2 H+ + SAICAR | cytosol_0 | 6.3.2.6 | kb|g.381.peg.208 | -
1-(5'-Phosphoribosyl)-5-amino-4-(N-succinocarboxamide)-imidazole | SAICAR ⇌ Fumarate + AICAR | cytosol_0 | 4.3.2.2 | kb|g.381.peg.932 | -
N6-(1,2-Dicarboxyethyl)AMP AMP-lyase | Adenylosuccinate ⇌ AMP + Fumarate | cytosol_0 | 4.3.2.2 | kb|g.381.peg.932 | -
Deoxyinosine:orthophosphate ribosyltransferase | Phosphate + H+ + Deoxyinosine ⇌ HYXN + deoxyribose-1-phosphate | cytosol_0 | 2.4.2.1, 2.4.2.4 | (kb|g.381.peg.301) or (kb|g.381.peg.1614) | -
inosine:orthophosphate ribosyltransferase | Phosphate + H+ + Inosine ⇌ HYXN + Ribose 1-phosphate | cytosol_0 | 2.4.2.1, 2.4.2.15 | (kb|g.381.peg.301) or (kb|g.381.peg.1614) | -
Xanthosine:orthophosphate ribosyltransferase | Phosphate + H+ + Xanthosine ⇌ XAN + Ribose 1-phosphate | cytosol_0 | 2.4.2.-, 2.4.2.1 | (kb|g.381.peg.301) or (kb|g.381.peg.1614) | -
Adenosine:orthophosphate ribosyltransferase | Phosphate + H+ + Adenosine ⇌ Adenine + Ribose 1-phosphate | cytosol_0 | 2.4.2.1 | (kb|g.381.peg.301) or (kb|g.381.peg.1614) | -
AMP:pyrophosphate phosphoribosyltransferase | PRPP + Adenine → PPi + AMP | cytosol_0 | 2.4.2.7, 2.4.2.8 | kb|g.381.peg.1710 | -
Deoxyadenosine:orthophosphate ribosyltransferase | Phosphate + H+ + Deoxyadenosine ⇌ Adenine + deoxyribose-1-phosphate | cytosol_0 | 2.4.2.1 | (kb|g.381.peg.301) or (kb|g.381.peg.1614) | -
Deoxyguanosine:orthophosphate ribosyltransferase | Phosphate + H+ + Deoxyguanosine ⇌ Guanine + deoxyribose-1-phosphate | cytosol_0 | 2.4.2.1, 2.4.2.4 | (kb|g.381.peg.301) or (kb|g.381.peg.1614) | -
guanosine:orthophosphate ribosyltransferase | Phosphate + H+ + Guanosine ⇌ Guanine + Ribose 1-phosphate | cytosol_0 | 2.4.2.1, 2.4.2.15 | (kb|g.381.peg.301) or (kb|g.381.peg.1614) | -
ADPribose ribophosphohydrolase | H2O + ADPribose → AMP + ribose-5-phosphate | cytosol_0 | 3.6.1.-, 3.6.1.13, 3.6.1.21 | kb|g.381.peg.2640 | -
ATP:nucleoside-diphosphate phosphatransferase | ATP + IDP ⇌ ADP + ITP | cytosol_0 | 2.7.4.6 | kb|g.381.peg.1909 | -
2',3'-Cyclic GMP 3'-nucleotidohydrolase | H2O + 2',3'-Cyclic GMP → Gp | cytosol_0 | 3.1.4.16 | kb|g.381.peg.513 | -
5-Phosphoribosylamine:pyrophosphate phosphoribosyltransferase | H2O + L-Glutamine + PRPP → PPi + L-Glutamate + 5-Phosphoribosylamine | cytosol_0 | 2.4.2.14 | kb|g.381.peg.2545 | -
5-Phospho-D-ribosylamine:glycine ligase (ADP-forming) | ATP + Glycine + 5-Phosphoribosylamine → ADP + Phosphate + H+ + GAR | cytosol_0 | 6.3.4.13 | kb|g.381.peg.2046 | -
10-Formyltetrahydrofolate:5'-phosphoribosylglycinamide | 10-Formyltetrahydrofolate + GAR ⇌ H+ + Tetrahydrofolate + N-Formyl-GAR | cytosol_0 | 2.1.2.2 | kb|g.381.peg.2096 | -
5'-Phosphoribosylformylglycinamide:L-glutamine amido-ligase | H2O + ATP + L-Glutamine + N-Formyl-GAR → ADP + Phosphate + L-Glutamate + H+ + 5'-Phosphoribosylformylglycinamidine | cytosol_0 | 6.3.5.3 | unknown gene and (kb|g.381.peg.476) and (kb|g.381.peg.476) | -
2-(Formamido)-N1-(5-phosphoribosyl)acetamidine cyclo-ligase | ATP + 5'-Phosphoribosylformylglycinamidine ⇌ ADP + Phosphate + H+ + AIR | cytosol_0 | 6.3.3.1 | kb|g.381.peg.1757 | -
IMP:NAD+ oxidoreductase | H2O + NAD + IMP ⇌ NADH + H+ + XMP | cytosol_0 | 1.1.1.205 | kb|g.381.peg.166 | -
Xanthosine 5'-phosphate phosphohydrolase | H2O + XMP → Phosphate + H+ + Xanthosine | cytosol_0 | 3.1.3.5 | (kb|g.381.peg.51) or (kb|g.381.peg.1501) | -
ATP:AMP phosphotransferase | ATP + AMP ⇌ 2 ADP | cytosol_0 | 2.7.4.3 | kb|g.381.peg.565 | -
1-(5-Phospho-D-ribosyl)-5-amino-4-imidazolecarboxylate carboxy-lyase | H+ + 5'-Phosphoribosyl-4-carboxy-5-aminoimidazole → CO2 + AIR | cytosol_0 | 4.1.1.21 | (kb|g.381.peg.183) or (kb|g.381.peg.65) | -
Ribonucleotide reductase: GDP | GDP + trdrd → H2O + dGDP + trdox | cytosol_0 | 1.17.4.1 | (kb|g.381.peg.2377) or (kb|g.381.peg.2668) | -
ATP:(d)GMP phosphotransferase | ATP + dGMP ⇌ ADP + dGDP | cytosol_0 | 2.7.4.12, 2.7.4.8 | kb|g.381.peg.2416 | -
ATP:nucleoside-diphosphate phosphatransferase | ATP + dGDP ⇌ ADP + dGTP | cytosol_0 | 2.7.4.6 | kb|g.381.peg.1909 | -
dGTP triphosphohydrolase | H2O + dGTP ⇌ H+ + Deoxyguanosine + Triphosphate | cytosol_0 | 3.1.5.1 | kb|g.381.peg.2660 | -
ATP:deoxyguanosine 5'-phosphotransferase | ATP + Deoxyguanosine ⇌ ADP + dGMP | cytosol_0 | 2.7.1.113 | ((kb|g.381.peg.691) or (kb|g.381.peg.2007)) and ((kb|g.381.peg.691) or (kb|g.381.peg.2007)) | -
2'-Deoxyguanosine 5'-monophosphate phosphohydrolase | H2O + dGMP → Phosphate + H+ + Deoxyguanosine | cytosol_0 | 3.1.3.5 | (kb|g.381.peg.51) or (kb|g.381.peg.1501) | -
IMP:L-aspartate ligase (GDP-forming) | GTP + L-Aspartate + IMP → Phosphate + GDP + 2 H+ + Adenylosuccinate | cytosol_0 | 6.3.4.4 | kb|g.381.peg.461 | -
Guanosine 5'-monophosphate phosphohydrolase | H2O + GMP → Phosphate + H+ + Guanosine | cytosol_0 | 3.1.3.5 | (kb|g.381.peg.51) or (kb|g.381.peg.1501) | -
Adenosine 5'-monophosphate phosphohydrolase | H2O + AMP ⇌ Phosphate + H+ + Adenosine | cytosol_0 | 3.1.3.5 | (kb|g.381.peg.51) or (kb|g.381.peg.1501) | -
ATP:nucleoside-diphosphate phosphatransferase | ATP + GDP ⇌ ADP + GTP | cytosol_0 | 2.7.4.6 | kb|g.381.peg.1909 | -
Inosine 5'-monophosphate phosphohydrolase | H2O + IMP → Phosphate + H+ + Inosine | cytosol_0 | 3.1.3.5, 3.1.3.99 | (kb|g.381.peg.51) or (kb|g.381.peg.1501) | -
ATP phosphohydrolase (protein-secreting) | H2O + ATP → ADP + Phosphate + H+ | cytosol_0 | 3.6.1.15, 3.6.1.3, 3.6.1.5 | unknown gene | -
rxn04457 | H+ + 5-Hydroxy-2-oxo-4-ureido-2,5-dihydro-1H-imidazole-5-carboxylate → CO2 + (R)-Allantoin | cytosol_0 | - | unknown gene | -
rxn04456 | H+ + 5-Hydroxy-2-oxo-4-ureido-2,5-dihydro-1H-imidazole-5-carboxylate → CO2 + Allantoin | cytosol_0 | 4.1.1.- | unknown gene | -
ATP:deoxyadenosine 5'-phosphotransferase | ATP + Deoxyadenosine ⇌ ADP + dAMP | cytosol_0 | 2.7.1.76 | ((kb|g.381.peg.691) or (kb|g.381.peg.2007)) and ((kb|g.381.peg.691) or (kb|g.381.peg.2007)) | -
2'-Deoxyadenosine 5'-monophosphate phosphohydrolase | H2O + dAMP → Phosphate + H+ + Deoxyadenosine | cytosol_0 | 3.1.3.5 | (kb|g.381.peg.51) or (kb|g.381.peg.1501) | -